One subsystem of AGORA2 Paenibacillus sp HGF5, a genome-scale metabolic model of Paenibacillus sp HGF5, version 2.01: 33 reactions and 27 genes.
Reactions are grouped by the subsystem they have in other AGORA2 strains.

1. (R)-2,3-Dihydroxy-3-methylpentanoate:NADP+ oxidoreductase, EC 1.1.1.86
   (R)-2,3-Dihydroxy-3-methylpentanoate + Nicotinamide adenine dinucleotide phosphate <=> (R)-3-Hydroxy-3-methyl-2-oxopentanoate + proton + Nicotinamide adenine dinucleotide phosphate - reduced  (cytoplasm)
   Genes: HMPREF9412_RS00735
   MetaNetX MNXR83171

2. (S)-2-Aceto-2-hydroxybutanoate isomerase, EC 1.1.1.86, 5.4.99.3
   (S)-2-Aceto-2-hydroxybutanoate <=> (R)-3-Hydroxy-3-methyl-2-oxopentanoate  (cytoplasm)
   Genes: HMPREF9412_RS00735
   MetaNetX MNXR76597

3. (S)-2-methylbutanoyl-CoA:enzyme N6-(dihydrolipoyl)lysine S-(2-methylbutanoyl)transferase, EC 2.3.1.168
   2-methylbutanoyl-CoA(4-) + dihydrolipoamide <=> S-(2-Methylbutanoyl)-dihydrolipoamide + Coenzyme A  (cytoplasm)
   Genes: HMPREF9412_RS28070
   MetaNetX MNXR80058

4. 3-methylbutanoyl-CoA:enzyme N6-(dihydrolipoyl)lysine, EC 2.3.1.168
   dihydrolipoamide + Isovaleryl-CoA <=> S-(2-Methylbutanoyl)-dihydrolipoamide + Coenzyme A  (cytoplasm)
   Genes: HMPREF9412_RS28070
   MetaNetX MNXR80105

5. LPAMMBT2, EC 1.2.4.4
   2-Methyl-1-hydroxybutyl-TPP + lipoamide <=> S-(2-Methylbutanoyl)-dihydrolipoamide + Thiamine diphosphate  (cytoplasm)
   Genes: HMPREF9412_RS28080 and HMPREF9412_RS28075
   MetaNetX MNXR80309

6. Branched-chain alpha-keto acid dehydrogenase, E1 component, beta subunit (EC 1.2.4.4)
   3-methyl-2-oxobutanoate + proton + Thiamine diphosphate => 2-Methyl-1-hydroxypropyl-TPP + Carbon dioxide  (cytoplasm)
   Genes: HMPREF9412_RS28075 and HMPREF9412_RS28080
   MetaNetX MNXR75110

7. LPAMMPT, EC 1.2.4.4
   2-Methyl-1-hydroxypropyl-TPP + lipoamide <=> S-(2-Methylpropanoyl)-dihydrolipoamide + Thiamine diphosphate  (cytoplasm)
   Genes: HMPREF9412_RS28075 and HMPREF9412_RS28080
   MetaNetX MNXR80306

8. 2-methylpropanoyl-coa[c]:enzyme N6-(dihydrolipoyl)lysine, EC 2.3.1.168
   dihydrolipoamide + isobutyryl-CoA(4-) <=> S-(2-Methylpropanoyl)-dihydrolipoamide + Coenzyme A  (cytoplasm)
   Genes: HMPREF9412_RS28070
   MetaNetX MNXR79575

9. 3 methyl 2 oxopentanoate decarboxylase, EC 1.2.4.4
   3-methyl-2-oxopentanoate + proton + Thiamine diphosphate => 2-Methyl-1-hydroxybutyl-TPP + Carbon dioxide  (cytoplasm)
   Genes: HMPREF9412_RS28075 and HMPREF9412_RS28080
   MetaNetX MNXR80308

10. 4-methyl-2-oxopentanoate decarboxylase, EC 1.2.4.4
   4-methyl-2-oxopentanoate + proton + Thiamine diphosphate => 3-Methyl-1-hydroxybutyl-TPP + Carbon dioxide  (cytoplasm)
   Genes: HMPREF9412_RS28080 and HMPREF9412_RS28075
   MetaNetX MNXR75112

11. LPAMMBT, EC 1.2.4.4
   3-Methyl-1-hydroxybutyl-TPP + lipoamide <=> S-(3-Methylbutanoyl)-dihydrolipoamide + Thiamine diphosphate  (cytoplasm)
   Genes: HMPREF9412_RS28075 and HMPREF9412_RS28080
   MetaNetX MNXR80307

12. (S)-2-Aceto-2-hydroxybutanoate pyruvate-lyase (carboxylating), EC 2.2.1.6
   2-Oxobutanoate + Hydroxy ethyl Thiamin diphosphate <=> (S)-2-Aceto-2-hydroxybutanoate + Thiamine diphosphate  (cytoplasm)
   Genes: HMPREF9412_RS00740 and (HMPREF9412_RS18895 or HMPREF9412_RS00745)
   MetaNetX MNXR79679

13. pyruvatethiamin diphosphate acetaldehydetransferase, EC 2.2.1.6
   proton + Pyruvate + Thiamine diphosphate => Carbon dioxide + Hydroxy ethyl Thiamin diphosphate  (cytoplasm)
   Genes: ((HMPREF9412_RS18895 or HMPREF9412_RS00745) and HMPREF9412_RS00740) or (HMPREF9412_RS00095 and HMPREF9412_RS00100)
   MetaNetX MNXR73600

14. 2-Acetolactate pyruvate-lyase (carboxylating), EC 2.2.1.6
   (S)-2-Acetolactate + Thiamine diphosphate <=> Hydroxy ethyl Thiamin diphosphate + Pyruvate  (cytoplasm)
   Genes: HMPREF9412_RS00740 and (HMPREF9412_RS00745 or HMPREF9412_RS18895)
   MetaNetX MNXR70454

15. Lipoamide synthase, EC 1.2.4.1
   S-Acetyldihydrolipoamide + Thiamine diphosphate => Hydroxy ethyl Thiamin diphosphate + lipoamide  (cytoplasm)
   Genes: HMPREF9412_RS00100 and HMPREF9412_RS00095
   MetaNetX MNXR79609

16. (S)-2-methylbutanoyl-CoA:oxygen 2,3-oxidoreductase, EC 1.3.8.1
   2 2-methylbutanoyl-CoA(4-) + O2 => 2 2-methylcrotonoyl-CoA(4-) + 2 Water  (cytoplasm)
   Genes: HMPREF9412_RS07285 or HMPREF9412_RS19330
   MetaNetX MNXR79601

17. acyl-CoA dehydrogenase (Isobutiryl-CoA), EC 1.3.8.1
   2 isobutyryl-CoA(4-) + O2 => 2 2-Methylprop-2-enoyl-CoA + 2 Water  (cytoplasm)
   Genes: HMPREF9412_RS19330
   MetaNetX MNXR428

18. dihydroxy-acid dehydratase (2,3-dihydroxy-3-methylbutanoate), EC 4.2.1.9
   (R)-2,3-Dihydroxy-3-methylbutanoate => 3-methyl-2-oxobutanoate + Water  (cytoplasm)
   Genes: HMPREF9412_RS16330 or HMPREF9412_RS17975 or HMPREF9412_RS13025
   MetaNetX MNXR68691

19. 3-methyl-2-oxobutanoate synthase, EC 2.3.3.13, 4.1.3.12
   3-Carboxy-3-hydroxy-4-methylpentanoate + Coenzyme A + proton <=> 3-methyl-2-oxobutanoate + Acetyl-CoA + Water  (cytoplasm)
   Genes: HMPREF9412_RS00730 or HMPREF9412_RS08430
   MetaNetX MNXR3135

20. Valine Transaminase, EC 2.6.1.42, 2.6.1.6
   2-Oxoglutarate + L-valine <=> 3-methyl-2-oxobutanoate + L-glutamate  (cytoplasm)
   Genes: HMPREF9412_RS16155 or HMPREF9412_RS22090
   KEGG R01214; MetaNetX MNXR96230

21. Isoleucine Transaminase, EC 2.6.1.42
   2-Oxoglutarate + L-isoleucine <=> 3-methyl-2-oxopentanoate + L-glutamate  (cytoplasm)
   Genes: HMPREF9412_RS16155 or HMPREF9412_RS22090
   Rhea 24804; KEGG R02199; MetaNetX MNXR96228

22. Leucine Transaminase, EC 2.6.1.42, 2.6.1.6, 2.6.1.67
   2-Oxoglutarate + L-leucine <=> 4-methyl-2-oxopentanoate + L-glutamate  (cytoplasm)
   Genes: HMPREF9412_RS22090 or HMPREF9412_RS16155
   Rhea 18324; KEGG R01090; MetaNetX MNXR96229

23. Dihydroxy-acid dehydratase (2,3-dihydroxy-3-methylpentanoate), EC 4.2.1.9
   (R)-2,3-Dihydroxy-3-methylpentanoate => 3-methyl-2-oxopentanoate + Water  (cytoplasm)
   Genes: HMPREF9412_RS13025 or HMPREF9412_RS16330 or HMPREF9412_RS17975
   MetaNetX MNXR79704

24. 3 hydroxyisobutyrate dehydrogenase, EC 1.1.1.31
   3-hydroxy-2-methylpropanoate + Nicotinamide adenine dinucleotide => 2-methyl-3-oxopropanoate + proton + Nicotinamide adenine dinucleotide - reduced  (cytoplasm)
   Genes: HMPREF9412_RS01330 or HMPREF9412_RS00380 or HMPREF9412_RS04515 or HMPREF9412_RS27490
   MetaNetX MNXR2960

25. methylmalonate-semialdehyde dehydrogenase, EC 1.2.1.27
   2-methyl-3-oxopropanoate + Coenzyme A + Nicotinamide adenine dinucleotide => Carbon dioxide + Nicotinamide adenine dinucleotide - reduced + Propanoyl-CoA  (cytoplasm)
   Genes: HMPREF9412_RS08040
   MetaNetX MNXR3609

26. 3-isopropylmalate dehydrogenase (EC 1.1.1.85)
   3-Carboxy-2-hydroxy-4-methylpentanoate + Nicotinamide adenine dinucleotide <=> 3-Carboxy-4-methyl-2-oxopentanoate + proton + Nicotinamide adenine dinucleotide - reduced  (cytoplasm)
   Genes: HMPREF9412_RS17885
   MetaNetX MNXR3132

27. 3-isopropylmalate dehydratase, EC 4.2.1.33
   3-Carboxy-2-hydroxy-4-methylpentanoate <=> 2-Isopropylmaleate + Water  (cytoplasm)
   Genes: HMPREF9412_RS27355 or HMPREF9412_RS27360 or (HMPREF9412_RS27355 and HMPREF9412_RS27360)
   MetaNetX MNXR3134

28. 2-isopropylmalate hydratase, EC 4.2.1.33
   2-Isopropylmaleate + Water <=> 3-Carboxy-3-hydroxy-4-methylpentanoate  (cytoplasm)
   Genes: HMPREF9412_RS27355 or HMPREF9412_RS27360 or (HMPREF9412_RS27355 and HMPREF9412_RS27360)
   MetaNetX MNXR3133

29. ketol-acid reductoisomerase (2,3-dihydroxy-3-methylbutanoate), EC 1.1.1.86
   (R)-2,3-Dihydroxy-3-methylbutanoate + Nicotinamide adenine dinucleotide phosphate <=> (S)-2-Acetolactate + proton + Nicotinamide adenine dinucleotide phosphate - reduced  (cytoplasm)
   Genes: HMPREF9412_RS00735
   MetaNetX MNXR69294

30. (S)-2-Acetolactate isomerase, EC 5.4.99.3, 1.1.1.86
   (S)-2-Acetolactate <=> 2-Oxo-3-hydroxyisovalerate  (cytoplasm)
   Genes: HMPREF9412_RS00735
   MetaNetX MNXR74397

31. ketol-acid reductoisomerase (2,3-dihydroxy-3-methylbutanoate), EC 1.1.1.86
   (R)-2,3-Dihydroxy-3-methylbutanoate + Nicotinamide adenine dinucleotide phosphate <=> 2-Oxo-3-hydroxyisovalerate + proton + Nicotinamide adenine dinucleotide phosphate - reduced  (cytoplasm)
   Genes: HMPREF9412_RS00735
   MetaNetX MNXR74267

32. 2-Methylacetyl-CoA thiolase, EC 2.3.1.16
   2-methylacetoacetyl-CoA(4-) + Coenzyme A => Acetyl-CoA + Propanoyl-CoA  (cytoplasm)
   Genes: HMPREF9412_RS04510
   MetaNetX MNXR342

33. methylmalonate-semialdehyde dehydrogenase (malonic semialdehyde), EC 1.2.1.27
   Coenzyme A + 3-oxopropanoate + Nicotinamide adenine dinucleotide => Acetyl-CoA + Carbon dioxide + Nicotinamide adenine dinucleotide - reduced  (cytoplasm)
   Genes: HMPREF9412_RS08040
   MetaNetX MNXR3607

Subsystem: Valine, leucine, and isoleucine metabolism